One subsystem of R_gnavus (DriesClose/Validation-PaRMMoSaHN), a genome-scale metabolic model of an organism or community that the file does not name: 53 reactions and 11 genes.

- (R)-3-Hydroxybutanoyl-[acyl-carrier protein] => H2O + But-2-enoyl-[acyl-carrier protein] in the cytosol. (3R)-3-Hydroxybutanoyl-[acyl-carrier-protein] hydro-lyase (EC 4.2.1.59, 4.2.1.58, 4.2.1.60, 4.2.1.61), encoded by BPNJPA_01095.
- (R)-3-Hydroxyacyl-[acyl-carrier protein] <=> H2O + But-2-enoyl-[acyl-carrier protein] in the cytosol. 3-hydroxyacyl-[acyl-carrier-protein] dehydratase (n-C4:0) (EC 4.2.1.59, 4.2.1.58, 4.2.1.60, 4.2.1.61), encoded by BPNJPA_01095.
- D-3-Hydroxyhexanoyl-[acp] <=> H2O + (2E)-Hexenoyl-[acp] in the cytosol. (3R)-3-Hydroxybutanoyl-[acyl-carrier-protein] hydro-lyase (EC 2.3.1.85, 2.3.1.86), encoded by BPNJPA_01095 or BPNJPA_01110 or BPNJPA_01115 or BPNJPA_11620 or BPNJPA_12685.
- H+ + NADPH + (2E)-Hexenoyl-[acp] => NADP + Hexanoyl-ACP in the cytosol. Hexanoyl-[acyl-carrier protein]:oxoacyl- and enoyl-reducing and thioester-hydrolysing) (EC 2.3.1.86, 2.3.1.85), encoded by BPNJPA_01110 or BPNJPA_01120 or BPNJPA_11620 or BPNJPA_12685.
- H+ + Hexanoyl-ACP + Malonyl-acyl-carrierprotein- => CO2 + 3-oxooctanoyl-acp + ACP in the cytosol. hexanoyl-[acyl-carrier protein]:malonyl-[acyl-carrier-protein] C-acyltransferase (decarboxylating) (EC 2.3.1.179, 2.3.1.41), encoded by BPNJPA_01105 or BPNJPA_01110 or BPNJPA_01115 or BPNJPA_01130 or BPNJPA_11620 or BPNJPA_12685.
- NADP + (R)-3-Hydroxyoctanoyl-[acyl-carrier protein] <=> H+ + NADPH + 3-oxooctanoyl-acp in the cytosol. (3R)-3-Hydroxyoctanoyl-[acyl-carrier-protein]:NADP+ oxidoreductase (EC 2.3.1.85, 2.3.1.86), encoded by BPNJPA_01110 or BPNJPA_01115 or BPNJPA_11620 or BPNJPA_12635 or BPNJPA_12685.
- R-3-hydroxypalmitoyl-acyl-carrierprotein- <=> H2O + (2E)-Hexadecenoyl-[acp] in the cytosol. (3R)-3-Hydroxypalmitoyl-[acyl-carrier-protein] hydro-lyase (EC 2.3.1.85, 2.3.1.86), encoded by BPNJPA_01095 or BPNJPA_01110 or BPNJPA_01115 or BPNJPA_11620 or BPNJPA_12685.
- H+ + NADPH + (2E)-Hexadecenoyl-[acp] <=> NADP + Palmitoyl-ACP in the cytosol. trans hexadecenoyl-[acp] reductase (NADPH, B-specific) (EC 1.3.1.10, 1.3.1.104, 1.3.1.39), encoded by BPNJPA_01120.
- H+ + Malonyl-acyl-carrierprotein- + Palmitoyl-ACP => CO2 + ACP + 3-Oxooctadecanoyl-[acyl-carrier protein] in the cytosol. 3-oxoacyl-[acyl-carrier-protein] synthase (n-C18:0) (EC 2.3.1.179, 2.3.1.41), encoded by BPNJPA_01105.
- H+ + NADPH + 3-Oxooctadecanoyl-[acyl-carrier protein] <=> NADP + R-3-Hydroxyoctadecanoyl-acyl-carrierprotein- in the cytosol. 3-oxoacyl-[acyl-carrier-protein] reductase (n-C18:0) (EC 1.1.1.100), encoded by BPNJPA_01110 or BPNJPA_12635.
- R-3-Hydroxyoctadecanoyl-acyl-carrierprotein- => H2O + trans-octadec-2-enoyl-[acyl-carrier protein] in the cytosol. 3-hydroxyacyl-[acyl-carrier-protein] dehydratase (n-C18:0) (EC 4.2.1.59, 4.2.1.58, 4.2.1.60, 4.2.1.61), encoded by BPNJPA_01095.
- (R)-3-Hydroxyoctanoyl-[acyl-carrier protein] => H2O + (2E)-Octenoyl-[acp] in the cytosol. (3R)-3-Hydroxybutanoyl-[acyl-carrier-protein] hydro-lyase (EC 2.3.1.85, 2.3.1.86), encoded by BPNJPA_01095 or BPNJPA_01110 or BPNJPA_01115 or BPNJPA_11620 or BPNJPA_12685.
- H+ + NADPH + (2E)-Octenoyl-[acp] => NADP + Octanoyl-ACP in the cytosol. Octanoyl-[acyl-carrier protein]:malonyl-CoA C-acyltransferase(decarboxylating, oxoacyl- and enoyl-reducing and thioester-hydrolysing) (EC 2.3.1.86, 2.3.1.85), encoded by BPNJPA_01110 or BPNJPA_01120 or BPNJPA_11620 or BPNJPA_12685.
- H+ + Octanoyl-ACP + Malonyl-acyl-carrierprotein- => CO2 + 3-oxodecanoyl-acp + ACP in the cytosol. Octanoyl-[acyl-carrier protein]:malonyl-[acyl-carrier-protein] C-acyltransferase (decarboxylating) (EC 2.3.1.179, 2.3.1.41), encoded by BPNJPA_01105 or BPNJPA_01110 or BPNJPA_01115 or BPNJPA_01130 or BPNJPA_11620 or BPNJPA_12685.
- H+ + NADPH + 3-oxodecanoyl-acp => NADP + (R)-3-Hydroxydecanoyl-[acyl-carrier protein] in the cytosol. (3R)-3-Hydroxydecanoyl-[acyl-carrier-protein]:NADP+ oxidoreductase (EC 2.3.1.85, 2.3.1.86), encoded by BPNJPA_01110 or BPNJPA_01115 or BPNJPA_11620 or BPNJPA_12635 or BPNJPA_12685.
- (R)-3-Hydroxydecanoyl-[acyl-carrier protein] <=> H2O + (2E)-Decenoyl-[acp] in the cytosol. (3R)-3-Hydroxybutanoyl-[acyl-carrier-protein] hydro-lyase (EC 2.3.1.85, 2.3.1.86), encoded by BPNJPA_01095 or BPNJPA_01110 or BPNJPA_01115 or BPNJPA_11620 or BPNJPA_12685.
- H2O + Octanoyl-ACP => H+ + ACP + octanoate in the cytosol. fatty-acyl-ACP hydrolase (EC 3.1.2.14), no gene assigned.
- HMA <=> H2O + (2E)-Tetradecenoyl-[acp] in the cytosol. (3R)-3-Hydroxypalmitoyl-[acyl-carrier-protein] hydro-lyase (EC 2.3.1.85, 2.3.1.86), encoded by BPNJPA_01095 or BPNJPA_01110 or BPNJPA_01115 or BPNJPA_11620 or BPNJPA_12685.
- NADP + R-3-hydroxypalmitoyl-acyl-carrierprotein- <=> H+ + NADPH + 3-oxohexadecanoyl-acp in the cytosol. (3R)-3-Hydroxypalmitoyl-[acyl-carrier-protein]:NADP+ oxidoreductase (EC 2.3.1.85, 2.3.1.86), encoded by BPNJPA_01110 or BPNJPA_01115 or BPNJPA_11620 or BPNJPA_12635 or BPNJPA_12685.
- NADP + D-3-Hydroxyhexanoyl-[acp] <=> H+ + NADPH + 3-Oxohexanoyl-[acp] in the cytosol. (3R)-3-Hydroxyhexanoyl-[acyl-carrier-protein]:NADP+ oxidoreductase (EC 2.3.1.85, 2.3.1.86), encoded by BPNJPA_01110 or BPNJPA_01115 or BPNJPA_11620 or BPNJPA_12635 or BPNJPA_12685.
- NADP + (R)-3-Hydroxybutanoyl-[acyl-carrier protein] <=> H+ + NADPH + Acetoacetyl-ACP in the cytosol. (3R)-3-Hydroxybutanoyl-[acyl-carrier protein]:NADP+ oxidoreductase (EC 2.3.1.85, 2.3.1.86), encoded by BPNJPA_01110 or BPNJPA_01115 or BPNJPA_11620 or BPNJPA_12635 or BPNJPA_12685.
- NADP + D-3-Hydroxydodecanoyl-[acp] <=> H+ + NADPH + 3-oxododecanoyl-acp in the cytosol. (3R)-3-Hydroxydodecanoyl-[acyl-carrier-protein]:NADP+ oxidoreductase (EC 2.3.1.85, 2.3.1.86), encoded by BPNJPA_01110 or BPNJPA_01115 or BPNJPA_11620 or BPNJPA_12635 or BPNJPA_12685.
- NADP + HMA <=> H+ + NADPH + 3-oxotetradecanoyl-acp in the cytosol. (3R)-3-Hydroxytetradecanoyl-[acyl-carrier-protein]:NADP+ oxidoreductase (EC 2.3.1.85, 2.3.1.86), encoded by BPNJPA_01110 or BPNJPA_01115 or BPNJPA_11620 or BPNJPA_12635 or BPNJPA_12685.
- H+ + Myristoyl-ACP + Malonyl-acyl-carrierprotein- => CO2 + 3-oxohexadecanoyl-acp + ACP in the cytosol. Tetradecanoyl-[acyl-carrier protein]:malonyl-[acyl-carrier-protein] C-acyltransferase (decarboxylating) (EC 2.3.1.179, 2.3.1.41), encoded by BPNJPA_01105 or BPNJPA_01110 or BPNJPA_01115 or BPNJPA_01130 or BPNJPA_11620 or BPNJPA_12685.
- H+ + Butyryl-ACP + Malonyl-acyl-carrierprotein- => CO2 + 3-Oxohexanoyl-[acp] + ACP in the cytosol. butyryl-[acyl-carrier protein]:malonyl-[acyl-carrier-protein] C-acyltransferase (decarboxylating) (EC 2.3.1.179, 2.3.1.41), encoded by BPNJPA_01105 or BPNJPA_01110 or BPNJPA_01115 or BPNJPA_01130 or BPNJPA_11620 or BPNJPA_12685.
- H+ + Malonyl-acyl-carrierprotein- + Acetyl-ACP => CO2 + Acetoacetyl-ACP + ACP in the cytosol. Acyl-[acyl-carrier-protein]:malonyl-[acyl-carrier-protein] C-acyltransferase (decarboxylating) (EC 2.3.1.179, 2.3.1.41), encoded by BPNJPA_01105 or BPNJPA_01110 or BPNJPA_01115 or BPNJPA_01130 or BPNJPA_11620 or BPNJPA_12685.
- H+ + Decanoyl-ACP + Malonyl-acyl-carrierprotein- => CO2 + 3-oxododecanoyl-acp + ACP in the cytosol. Decanoyl-[acyl-carrier protein]:malonyl-[acyl-carrier-protein] C-acyltransferase (decarboxylating) (EC 2.3.1.179, 2.3.1.41), encoded by BPNJPA_01105 or BPNJPA_01110 or BPNJPA_01115 or BPNJPA_01130 or BPNJPA_11620 or BPNJPA_12685.
- H+ + NADPH + (2E)-Dodecenoyl-[acp] => NADP + Dodecanoyl-ACP in the cytosol. Dodecanoyl-[acyl-carrier protein]: malonyl-CoA C-acyltransferase(decarboxylating, oxoacyl- and enoyl-reducing and thioester-hydrolysing) (EC 2.3.1.86, 2.3.1.85), encoded by BPNJPA_01110 or BPNJPA_01120 or BPNJPA_11620 or BPNJPA_12685.
- H+ + Dodecanoyl-ACP + Malonyl-acyl-carrierprotein- => CO2 + 3-oxotetradecanoyl-acp + ACP in the cytosol. dodecanoyl-[acyl-carrier-protein]:malonyl-[acyl-carrier-protein] C-acyltransferase (decarboxylating) (EC 2.3.1.179, 2.3.1.41), encoded by BPNJPA_01105 or BPNJPA_01110 or BPNJPA_01115 or BPNJPA_01130 or BPNJPA_11620 or BPNJPA_12685.
- H2O + Dodecanoyl-ACP => H+ + ACP + ddca in the cytosol. Dodecanoyl-[acyl-carrier-protein] hydrolase (EC 3.1.2.21), encoded by BPNJPA_05300 or BPNJPA_12740.
- H+ + NADPH + trans-2,3-Dehydroacyl-[acyl-carrier protein] => NADP + Acyl-[acyl-carrier protein] in the cytosol. Acyl-[acyl-carrier protein]:NADP+ oxidoreductase (A-specific) (EC 1.3.1.10, 1.3.1.104, 1.3.1.39), encoded by BPNJPA_01120.
- R-3-hydroxypalmitoyl-acyl-carrierprotein- <=> H2O + 2-Hexadecenoyl-[acyl-carrier protein] in the cytosol. (3R)-3-Hydroxypalmitoyl-[acyl-carrier protein] hydro-lyase (EC 4.2.1.59, 4.2.1.58, 4.2.1.60, 4.2.1.61), encoded by BPNJPA_01095.
- H+ + Malonyl-acyl-carrierprotein- + cis-dec-3-enoyl-[acyl-carrier protein] => CO2 + ACP + 3-oxo-cis-dodec-5-enoyl-[acyl-carrier protein] in the cytosol. 3-oxoacyl-[acyl-carrier-protein] synthase (n-C12:1) (EC 2.3.1.179, 2.3.1.41), encoded by BPNJPA_01105.
- H+ + NADPH + 3-oxo-cis-dodec-5-enoyl-[acyl-carrier protein] <=> NADP + (R)-3-hydroxy-cis-dodec-5-enoyl-[acyl-carrier protein] in the cytosol. 3-oxoacyl-[acyl-carrier-protein] reductase (n-C12:1) (EC 1.1.1.100), encoded by BPNJPA_01110 or BPNJPA_12635.
- (R)-3-hydroxy-cis-dodec-5-enoyl-[acyl-carrier protein] => H2O + trans-3-cis-5-dodecenoyl-[acyl-carrier protein] in the cytosol. 3-hydroxyacyl-[acyl-carrier-protein] dehydratase (n-C12:1) (EC 4.2.1.59, 4.2.1.58, 4.2.1.60, 4.2.1.61), encoded by BPNJPA_01095.
- H+ + Malonyl-acyl-carrierprotein- + cis-dodec-5-enoyl-[acyl-carrier protein] => CO2 + ACP + 3-oxo-cis-myristol-7-eoyl-[acyl-carrier protein] in the cytosol. 3-oxoacyl-[acyl-carrier-protein] synthase (n-C14:1) (EC 2.3.1.179, 2.3.1.41), encoded by BPNJPA_01105.
- H+ + NADPH + 3-oxo-cis-myristol-7-eoyl-[acyl-carrier protein] <=> NADP + (R)-3-hydroxy-cis-myristol-7-eoyl-[acyl-carrier protein] in the cytosol. 3-oxoacyl-[acyl-carrier-protein] reductase (n-C14:1) (EC 1.1.1.100), encoded by BPNJPA_01110 or BPNJPA_12635.
- (R)-3-hydroxy-cis-myristol-7-eoyl-[acyl-carrier protein] => H2O + trans-3-cis-7-myristoleoyl-[acyl-carrier protein] in the cytosol. 3-hydroxyacyl-[acyl-carrier-protein] dehydratase (n-C14:1) (EC 4.2.1.59, 4.2.1.58, 4.2.1.60, 4.2.1.61), encoded by BPNJPA_01095.
- H+ + Malonyl-acyl-carrierprotein- + Tetradecenoyl-ACP => CO2 + ACP + 3-oxo-cis-palm-9-eoyl-[acyl-carrier protein] in the cytosol. 3-oxoacyl-[acyl-carrier-protein] synthase (n-C16:1) (EC 2.3.1.179, 2.3.1.41), encoded by BPNJPA_01105.
- H+ + NADPH + 3-oxo-cis-palm-9-eoyl-[acyl-carrier protein] <=> NADP + (R)-3-hydroxy-cis-palm-9-eoyl-[acyl-carrier protein] in the cytosol. 3-oxoacyl-[acyl-carrier-protein] reductase (n-C16:1) (EC 1.1.1.100), encoded by BPNJPA_01110 or BPNJPA_12635.
- (R)-3-hydroxy-cis-palm-9-eoyl-[acyl-carrier protein] => H2O + trans-3-cis-9-palmitoleoyl-[acyl-carrier protein] in the cytosol. 3-hydroxyacyl-[acyl-carrier-protein] dehydratase (n-C16:1) (EC 4.2.1.59, 4.2.1.58, 4.2.1.60, 4.2.1.61), encoded by BPNJPA_01095.
- H+ + Malonyl-acyl-carrierprotein- + Hexadecenoyl-ACP => CO2 + ACP + 3-oxo-cis-vacc-11-enoyl-[acyl-carrier protein] in the cytosol. 3-oxoacyl-[acyl-carrier-protein] synthase (n-C18:1) (EC 2.3.1.179, 2.3.1.41), encoded by BPNJPA_01105.
- H+ + NADPH + 3-oxo-cis-vacc-11-enoyl-[acyl-carrier protein] <=> NADP + (R)-3-hydroxy-cis-vacc-11-enoyl-[acyl-carrier protein] in the cytosol. 3-oxoacyl-[acyl-carrier-protein] reductase (n-C18:1) (EC 1.1.1.100), encoded by BPNJPA_01110 or BPNJPA_12635.
- (R)-3-hydroxy-cis-vacc-11-enoyl-[acyl-carrier protein] => H2O + trans-3-cis-11-vacceoyl-[acyl-carrier protein] in the cytosol. 3-hydroxyacyl-[acyl-carrier-protein] dehydratase (n-C18:1) (EC 4.2.1.59, 4.2.1.58, 4.2.1.60, 4.2.1.61), encoded by BPNJPA_01095.
- H2O + Decanoyl-ACP => H+ + ACP + Decanoate in the cytosol. fatty-acyl-ACP hydrolase (EC 3.1.2.14), no gene assigned.
- H2O + Myristoyl-ACP => H+ + ACP + Myristic acid in the cytosol. fatty-acyl-ACP hydrolase (EC 3.1.2.14), no gene assigned.
- H2O + Octadecanoyl-ACP => H+ + ACP + ocdca in the cytosol. fatty-acyl-ACP hydrolase (EC 3.1.2.14), no gene assigned.
- 12 H+ + 8 NADPH + 4 Malonyl-acyl-carrierprotein- + Iso-C6:0 ACP => 4 H2O + 4 CO2 + 8 NADP + 4 ACP + Iso-C14:0 ACP in the cytosol. b-ketoacyl synthetase (Iso-C14:0) (EC 2.3.1.179, 2.3.1.41), encoded by BPNJPA_01105.
- 12 H+ + 8 NADPH + 4 Malonyl-acyl-carrierprotein- + Iso-C7:0 ACP => 4 H2O + 4 CO2 + 8 NADP + 4 ACP + iso-C15:0 ACP in the cytosol. b-ketoacyl synthetase (Iso-C15:0) (EC 2.3.1.179, 2.3.1.41), encoded by BPNJPA_01105.
- 15 H+ + 10 NADPH + 5 Malonyl-acyl-carrierprotein- + Fatty Acid (n-C5:0 ACP) => 5 H2O + 5 CO2 + 10 NADP + 5 ACP + pentadecanoyl-ACP (n-C15:0ACP) in the cytosol. b-ketoacyl synthetase (C15:0) (EC 2.3.1.179, 2.3.1.41), encoded by BPNJPA_01105.
- 15 H+ + 10 NADPH + 5 Malonyl-acyl-carrierprotein- + Iso-C6:0 ACP => 5 H2O + 5 CO2 + 10 NADP + 5 ACP + Iso-C16:0 ACP in the cytosol. b-ketoacyl synthetase (Iso-C16:0) (EC 2.3.1.179, 2.3.1.41), encoded by BPNJPA_01105.
- 18 H+ + 12 NADPH + 6 Malonyl-acyl-carrierprotein- + Fatty Acid (n-C5:0 ACP) => 6 H2O + 6 CO2 + 12 NADP + 6 ACP + heptadecanoyl-ACP (n-C17:0ACP) in the cytosol. b-ketoacyl synthetase (C17:0) (EC 2.3.1.179, 2.3.1.41), encoded by BPNJPA_01105.
- H2O + Stearoyl-[acyl-carrier protein] => H+ + ACP + ocdca in the cytosol. RXN-9548 (EC 3.1.2.14), no gene assigned.

Subsystem: tetradecanoate biosynthesis (mitochondria)